Phenylpropanoid biosynthesis in Bacillus cereus ATCC 14579
Subsystem of AGORA2 Bacillus cereus ATCC 14579, a genome-scale metabolic model of Bacillus cereus ATCC 14579, version 2.01. It holds 4 reactions and 2 genes.

1. Coniferyl aldehyde:NADP oxidoreductase
   Coniferaldehyde + H2O + NADP+ ⇌ Ferulate + 2 H+ + NADPH  (cytosol)
   Genes: BC4473 or NP_834185.1

2. Coniferyl aldehyde:NAD oxidoreductase
   Coniferaldehyde + H2O + NAD+ ⇌ Ferulate + 2 H+ + NADH  (cytosol)
   Genes: NP_834185.1 or BC4473

3. sinapoyl aldehyde:NADP oxidoreductase
   H2O + NADP+ + Sinapaldehyde ⇌ 2 H+ + NADPH + Sinapate  (cytosol)
   Genes: BC4473 or NP_834185.1

4. sinapoyl aldehyde:NAD oxidoreductase
   H2O + NAD+ + Sinapaldehyde ⇌ 2 H+ + NADH + Sinapate  (cytosol)
   Genes: NP_834185.1 or BC4473

Genes: BC4473, NP_834185.1